Cyanoamino acid metabolism in Salinispora tropica (strain ATCC BAA-916 / DSM 44818 / CNB-440)
Subsystem of Path2Models BMID000000141604, a genome-scale metabolic model of Salinispora tropica (strain ATCC BAA-916 / DSM 44818 / CNB-440). It holds 10 reactions and 21 genes.
The model assigns no subsystems; reactions are grouped by the KEGG pathway of their KEGG reaction, so a group may be only a fragment of its pathway. Arrows are two-way because the pipeline did not curate directions.

- (6R)-5,10-methylenetetrahydrofolate + H2O + glycine <=> L-serine + (6S)-5,6,7,8-tetrahydrofolate in the intracellular. 5,10-Methylenetetrahydrofolate:glycine hydroxymethyltransferase (EC 2.1.2.1), encoded by STROP_RS10535 or gcvT or MetaCyc_GI49_2127_MONOMER.
- H2O + gamma-Glutamyl-beta-cyanoalanine <=> H(+) + 3-cyano-L-alaninate + L-glutamate in the intracellular. (5-Glutamyl)-peptide:amino-acid 5-glutamyltransferase (EC 2.3.2.2), encoded by ggt.
- H2O + gamma-glutamyl-beta-aminopropiononitrile <=> β-aminopropionitrile + L-glutamate in the intracellular. gamma-Glutamyl-beta-aminopropiononitrile amidohydrolase (EC 2.3.2.2), encoded by ggt.
- H2O + linamarin <=> beta-D-glucose + 2-hydroxy-2-methylpropanenitrile in the intracellular. RXN-5341.c (EC 3.2.1.21), encoded by STROP_RS01645 or STROP_RS07845 or STROP_RS12295 or STROP_RS14820 or MetaCyc_GI49_335_MONOMER or MetaCyc_GI49_2993_MONOMER.
- beta-D-glucose + (2R)-2-hydroxy-2-methylbutanenitrile <=> lotaustralin + H2O in the intracellular. RXN-9674.c (EC 3.2.1.21), encoded by STROP_RS01645 or STROP_RS07845 or STROP_RS12295 or STROP_RS14820 or MetaCyc_GI49_335_MONOMER or MetaCyc_GI49_2993_MONOMER.
- H2O + dhurrin <=> beta-D-glucose + (S)-4-hydroxymandelonitrile in the intracellular. RXN-9588.c (EC 3.2.1.-, 3.2.1.21), encoded by STROP_RS01645 or STROP_RS07845 or STROP_RS12295 or STROP_RS14820.
- H2O + (R)-amygdalin <=> (R)-prunasin + D-glucopyranose in the intracellular. amygdalin beta-glucosidase (EC 3.2.1.117, 3.2.1.21), encoded by STROP_RS01645 or STROP_RS07845 or STROP_RS12295 or STROP_RS14820.
- H2O + (R)-prunasin <=> mandelonitrile + D-glucopyranose in the intracellular. (R)-Prunasin beta-D-glucohydrolase (EC 3.2.1.118, 3.2.1.21), encoded by STROP_RS01645 or STROP_RS07845 or STROP_RS12295 or STROP_RS14820.
- NH4(+) + L-aspartate(1-) <=> L-asparagine zwitterion + H2O in the intracellular. L-Asparagine amidohydrolase (EC 3.5.1.1, 3.5.1.38, 3.5.5.4), encoded by STROP_RS15030 or STROP_RS04650 or asnB or STROP_RS10610 or STROP_RS12785 or asnB or MetaCyc_GI49_324_MONOMER.
- H(+) + diphosphate(3-) + AMP + L-asparagine zwitterion <=> NH4(+) + ATP + L-aspartate(1-) in the intracellular. L-aspartate:ammonia ligase (AMP-forming) (EC 6.3.1.1, 6.3.5.4), encoded by STROP_RS04650 or asnB or STROP_RS10610 or STROP_RS12785 or STROP_RS15030 or asnB or MetaCyc_GI49_932_MONOMER or MetaCyc_GI49_1662_MONOMER or MetaCyc_GI49_2142_MONOMER or MetaCyc_GI49_3092_MONOMER or MetaCyc_GI49_2575_MONOMER.

Genes: STROP_RS15030, STROP_RS04650, asnB, STROP_RS10610, STROP_RS12785, MetaCyc_GI49_324_MONOMER, STROP_RS10535, gcvT, MetaCyc_GI49_2127_MONOMER, ggt, STROP_RS01645, STROP_RS07845, STROP_RS12295, STROP_RS14820, MetaCyc_GI49_335_MONOMER, MetaCyc_GI49_2993_MONOMER, MetaCyc_GI49_932_MONOMER, MetaCyc_GI49_1662_MONOMER, MetaCyc_GI49_2142_MONOMER, MetaCyc_GI49_3092_MONOMER, MetaCyc_GI49_2575_MONOMER